Lipid Metabolism:Biosynthesis of unsaturated fatty acids in an organism or community that the file does not name
Subsystem of iCY1106_github_orig (zoey-rw/soil_microbe_GEMs), a genome-scale metabolic model of an organism or community that the file does not name. It holds 36 reactions and 22 genes.

reaction | equation | compartment | EC | gene rule | PMID
MAL1315: delta 9 desaturase | NADPH + 3 H+ + oxygen + octadecanoyl-[acyl-carrier protein] => nicotinamide adenine dinucleotide phosphate + 2 water + octadecenoyl-[acyl-carrier protein] | mitochondrion | 1.14.19.1 | (MA-184-235) or (MA-101-533) | -
MAL1333: delta 9 desaturase | H+ + NADPH + oxygen + hexadecanoyl-coa => 2 water + nicotinamide adenine dinucleotide phosphate + hexadecenoyl-CoA | cytoplasm | 1.14.19.1 | (MA-055-51) or (MA-101-533) | -
MAL1334: delta 9 desaturase | H+ + NADPH + oxygen + octadecanoyl-coa => 2 water + nicotinamide adenine dinucleotide phosphate + octadecenoyl-coa | cytoplasm | 1.14.19.1 | (MA-055-51) or (MA-101-533) | -
MAL1335: delta 12 desaturase | H+ + NADPH + oxygen + octadecenoyl-coa => 2 water + nicotinamide adenine dinucleotide phosphate + linoleoyl-CoA | cytoplasm | 1.14.19.- | MA-334-414 | -
MAL1336: delta 15 desaturase | H+ + NADPH + oxygen + linoleoyl-CoA => 2 water + nicotinamide adenine dinucleotide phosphate + alpha-Linolenoyl-CoA | cytoplasm | 1.14.19.- | MA-072-10 | -
MAL1338: delta 6 desaturase | H+ + NADPH + oxygen + alpha-Linolenoyl-CoA => 2 water + nicotinamide adenine dinucleotide phosphate + Stearidonoyl-CoA | cytoplasm | 1.14.19.3 | (MA-268-54) or (MA-101-36) | -
MAL1381: choloyl-CoA hydrolase | water + Stearidonoyl-CoA => coenzyme a + c184(3) | cytoplasm | 3.1.2.27 | (MA-049-4) or (MA-139-47) | -
MAL1380: choloyl-CoA hydrolase | water + alpha-Linolenoyl-CoA => coenzyme a + alpha-Linolenic acid | cytoplasm | 3.1.2.27 | (MA-049-4) or (MA-139-47) | -
MAL1337: delta 6 desaturase | H+ + NADPH + oxygen + linoleoyl-CoA => 2 water + nicotinamide adenine dinucleotide phosphate + gamma-Linolenoyl-CoA | cytoplasm | 1.14.19.3 | (MA-268-54) or (MA-101-36) | -
MAL1377: choloyl-CoA hydrolase | water + gamma-Linolenoyl-CoA => coenzyme a + gamma-Linolenic acid | cytoplasm | 3.1.2.27 | (MA-049-4) or (MA-139-47) | -
MAL1374: choloyl-CoA hydrolase | water + linoleoyl-CoA => H+ + coenzyme a + linoleate | cytoplasm | 3.1.2.27 | (MA-049-4) or (MA-139-47) | -
MAL1373: choloyl-CoA hydrolase | water + octadecenoyl-coa => H+ + coenzyme a + octadecenoate | cytoplasm | 3.1.2.27 | (MA-049-4) or (MA-139-47) | -
MAL1339: delta 9 desaturase | H+ + NADPH + oxygen + Eicosanoyl-CoA => 2 water + nicotinamide adenine dinucleotide phosphate + Icosenoyl-CoA | cytoplasm | 1.14.19.1 | (MA-055-51) or (MA-101-533) | -
MAL1375: choloyl-CoA hydrolase | water + Icosenoyl-CoA => coenzyme a + Eicosenoic acid | cytoplasm | 3.1.2.27 | (MA-049-4) or (MA-139-47) | -
MAL1352: delta 5 desaturase | H+ + NADPH + oxygen + 8,11,14-Eicosatrienoyl-CoA => 2 water + nicotinamide adenine dinucleotide phosphate + Arachidonyl-CoA | cytoplasm | 1.14.19.- | MA-326-160 | -
MAL1354: delta 15 desaturase | H+ + NADPH + oxygen + Arachidonyl-CoA => 2 water + nicotinamide adenine dinucleotide phosphate + eicosapentaenoyl-CoA | cytoplasm | 1.14.19.- | MA-072-10 | -
MAL1383: choloyl-CoA hydrolase | water + eicosapentaenoyl-CoA => coenzyme a + Eicosapentaenoic acid | cytoplasm | 3.1.2.27 | (MA-049-4) or (MA-139-47) | -
MAL1379: choloyl-CoA hydrolase | water + Arachidonyl-CoA => H+ + coenzyme a + arachidonic acid | cytoplasm | 3.1.2.27 | (MA-049-4) or (MA-139-47) | -
MAL1353: delta 5 desaturase | 3 H+ + NADPH + 2 oxygen + (11Z,14Z,17Z)-Icosatrienoyl-CoA => 4 water + nicotinamide adenine dinucleotide phosphate + eicosapentaenoyl-CoA | cytoplasm | 1.14.19.- | MA-326-160 | -
MAL1363: delta 6 desaturase | H+ + NADPH + oxygen + (9Z,12Z,15Z,18Z,21Z)-Tetracosaheptaenoyl-CoA => 2 water + nicotinamide adenine dinucleotide phosphate + (6Z,9Z,12Z,15Z,18Z,21Z)-Tetracosahexaenoyl-CoA | cytoplasm | 1.14.19.3 | (MA-268-54) or (MA-101-36) | -
MAL1386: choloyl-CoA hydrolase | water + (6Z,9Z,12Z,15Z,18Z,21Z)-Tetracosahexaenoyl-CoA => coenzyme a + c246(3) | cytoplasm | 3.1.2.27 | (MA-049-4) or (MA-139-47) | -
MAL1364: acyl-CoA oxidase | Flavin adenine dinucleotide oxidized + (6Z,9Z,12Z,15Z,18Z,21Z)-Tetracosahexaenoyl-CoA => Flavin adenine dinucleotide reduced + c246(3)dcoa | mitochondrion | 1.3.3.6 | (MA-067-75) or (MA-101-86) or (MA-112-17) or (MA-112-171) or (MA-120-1) or (MA-153-685) or (MA-173-111) | -
MAL1365: Enoyl-CoA hydratase | water + c246(3)dcoa <=> c246(3)hcoa | mitochondrion | 4.2.1.17 | (MA-139-12) or (MA-326-201) | -
MAL1366: 3-hydroxyacyl-CoA dehydrogenase | nad+ + c246(3)hcoa <=> NADH + H+ + c246(3)ocoa | mitochondrion | 1.1.1.35 | MA-101-233 | -
MAL1367: acetyl-CoA C-acyltransferase | coenzyme a + c246(3)ocoa <=> acetyl coenzyme a + (4Z,7Z,10Z,13Z,16Z,19Z)-Docosahexaenoyl-CoA | mitochondrion | 2.3.1.16 | (MA-153-571) or (MA-189-293) | -
MAL1371: acetyl-CoA C-acyltransferase | coenzyme a + c225(3)ocoa <=> acetyl coenzyme a + eicosapentaenoyl-CoA | mitochondrion | 2.3.1.16 | (MA-153-571) or (MA-189-293) | -
MAL1368: acyl-CoA oxidase | Flavin adenine dinucleotide oxidized + (7Z,10Z,13Z,16Z,19Z)-Docosapentaenoyl-CoA => Flavin adenine dinucleotide reduced + c225(3)dcoa | mitochondrion | 1.3.3.6 | (MA-067-75) or (MA-101-86) or (MA-112-17) or (MA-112-171) or (MA-120-1) or (MA-153-685) or (MA-173-111) | -
MAL1369: Enoyl-CoA hydratase | water + c225(3)dcoa <=> c225(3)hcoa | mitochondrion | 4.2.1.17 | (MA-139-12) or (MA-326-201) | -
MAL1370: 3-hydroxyacyl-CoA dehydrogenase | nad+ + c225(3)hcoa <=> NADH + H+ + c225(3)ocoa | mitochondrion | 1.1.1.35 | MA-101-233 | -
MAL1372: delta 9 desaturase | H+ + NADH + oxygen + hexadecanoyl-[acp] => 2 water + nad+ + palmitoyl-[acyl-carrier protein] (mitochondrial) | cytoplasm | 1.14.19.1 | (MA-055-51) or (MA-101-533) | -
MAL1376: choloyl-CoA hydrolase | water + (11Z,14Z)-Icosadienoyl-CoA => coenzyme a + Icosadienoic acid | cytoplasm | 3.1.2.27 | (MA-049-4) or (MA-139-47) | -
MAL1378: choloyl-CoA hydrolase | water + 8,11,14-Eicosatrienoyl-CoA => coenzyme a + 8,11,14-Icosatrienoate | cytoplasm | 3.1.2.27 | (MA-049-4) or (MA-139-47) | -
MAL1382: choloyl-CoA hydrolase | water + (11Z,14Z,17Z)-Icosatrienoyl-CoA => 2 H+ + coenzyme a + c204(3) | cytoplasm | 3.1.2.27 | (MA-049-4) or (MA-139-47) | -
MAL1384: choloyl-CoA hydrolase | water + (7Z,10Z,13Z,16Z,19Z)-Docosapentaenoyl-CoA => coenzyme a + Docosapentaenoic acid | cytoplasm | 3.1.2.27 | (MA-049-4) or (MA-139-47) | -
MAL1385: choloyl-CoA hydrolase | water + (9Z,12Z,15Z,18Z,21Z)-Tetracosaheptaenoyl-CoA => coenzyme a + c245(3) | cytoplasm | 3.1.2.27 | (MA-049-4) or (MA-139-47) | -
MAL1387: choloyl-CoA hydrolase | water + (4Z,7Z,10Z,13Z,16Z,19Z)-Docosahexaenoyl-CoA => coenzyme a + Docosahexaenoic acid(DHA) | cytoplasm | 3.1.2.27 | (MA-049-4) or (MA-139-47) | -

Genes: MA-184-235, MA-101-533, MA-055-51, MA-334-414, MA-072-10, MA-268-54, MA-101-36, MA-326-160, MA-067-75, MA-101-86, MA-112-17, MA-112-171, MA-120-1, MA-153-685, MA-173-111, MA-139-12, MA-326-201, MA-101-233, MA-153-571, MA-189-293, MA-049-4, MA-139-47